AGORA2 Escherichia coli KTE107: Tryptophan metabolism
Organism: Escherichia coli KTE107
18 reactions and 25 genes.

1. 5-Hydroxy-L-Tryptophan Decarboxy-Lyase (5HLTDL), EC 4.1.1.28
   5-hydroxy-L-tryptophan + proton → Carbon dioxide + Serotonin  (cytosol)
   Genes: WP_016246449.1 or A1WS_RS01385

2. 5-Hydroxykynurenamine Decarboxy-Lyase (5HXKYNDCL), EC 4.1.1.28
   5-hydroxykynurenine + proton → 5-Hydroxykynurenamine + Carbon dioxide  (cytosol)
   Genes: WP_016246449.1 or A1WS_RS01385

3. Acetyl Coenzyme A C-Acetyltransferase (ACACT1r), EC 2.3.1.9
   2 Acetyl-CoA ⇌ Acetoacetyl-CoA + Coenzyme A  (cytosol)
   Genes: (A1WS_RS01930 or A1WS_RS09805 or WP_000531932.1 or WP_000438729.1) or (A1WS_RS06760 or WP_000656029.1 or A1WS_RS09805 or A1WS_RS01930)

4. anthranilate synthase (ANS), EC 4.1.3.27
   chorismate + L-glutamine → anthranilate + L-glutamate + proton + Pyruvate  (cytosol)
   Genes: 1182703.3.1829_1.peg

5. anthranilate phosphoribosyltransferase (ANPRT), EC 2.4.2.18
   anthranilate + 5-Phospho-alpha-D-ribose 1-diphosphate → Diphosphate + N-(5-Phospho-D-ribosyl)anthranilate  (cytosol)
   Genes: 1182703.3.1828_5.peg

6. phosphoribosylanthranilate isomerase (PRAI), EC 5.3.1.24
   N-(5-Phospho-D-ribosyl)anthranilate ⇌ 1-(2-Carboxyphenylamino)-1-deoxy-D-ribulose 5-phosphate  (cytosol)
   Genes: 1182703.3.1827_9_6.peg

7. indole-3-glycerol-phosphate synthase (IGPS), EC 4.1.1.48
   1-(2-Carboxyphenylamino)-1-deoxy-D-ribulose 5-phosphate + proton → C-(3-Indolyl)-glycerol 3-phosphate + Carbon dioxide + Water  (cytosol)
   Genes: 1182703.3.1827_9_6.peg

8. tryptophan synthase (indoleglycerol phosphate) (TRPS1), EC 4.2.1.20
   C-(3-Indolyl)-glycerol 3-phosphate + L-serine → Glyceraldehyde 3-phosphate + Water + L-tryptophan  (cytosol)
   Genes: 1182703.3.1825_10.peg or 1182703.3.1826_11.peg

9. (1S,2R)-1-C-(indol-3-yl)glycerol 3-phosphate (TRPS3r), EC 4.2.1.20
   C-(3-Indolyl)-glycerol 3-phosphate ⇌ Glyceraldehyde 3-phosphate + Indole  (cytosol)
   Genes: (A1WS_RS15100 and A1WS_RS15105) or A1WS_RS19610

10. tryptophan synthase (indole) (TRPS2), EC 4.2.1.122, 4.2.1.20
   Indole + L-serine → Water + L-tryptophan  (cytosol)
   Genes: (A1WS_RS15105 and A1WS_RS15100) or A1WS_RS19610

11. L-Tryptophan Decarboxy-Lyase (LTDCL), EC 4.1.1.28
   proton + L-tryptophan → Carbon dioxide + Tryptamine  (cytosol)
   Genes: A1WS_RS01385 or WP_016246449.1

12. Tryptophan 2-monooxygenase (L_TRPCOO), EC 1.13.12.3
   O2 + L-tryptophan → Carbon dioxide + Water + Indole-3-acetamide  (cytosol)

13. Tryptophanase (L-tryptophan) irreversible (TRPAS2i)
   Water + L-tryptophan → Indole + Ammonium + Pyruvate  (cytosol)

14. anthranilate synthase 2 (ANS2), EC 4.1.3.27
   chorismate + Ammonium → anthranilate + Water + proton + Pyruvate  (cytosol)
   Genes: (A1WS_RS15090 and A1WS_RS15085) or (A1WS_RS19775 or WP_000052206.1)

15. 5-(2-Formylethyl)-4,6-dihydroxypicolinate: NADP+ Oxidoreductase (FEDHPNTOR)
   5-(beta-Formylethyl)-4,6-dihydroxypicolinate + Water + Nicotinamide adenine dinucleotide phosphate ⇌ 5-(beta-Carboxyethyl)-4,6-dihydroxypicolinate + 2 proton + Nicotinamide adenine dinucleotide phosphate - reduced  (cytosol)
   Genes: WP_000799956.1 or A1WS_RS03950

16. 5-(2-Formylethyl)-4,6-dihydroxypicolinate: NAD+ Oxidoreductase (FEDHPOR)
   5-(beta-Formylethyl)-4,6-dihydroxypicolinate + Water + Nicotinamide adenine dinucleotide ⇌ 5-(beta-Carboxyethyl)-4,6-dihydroxypicolinate + 2 proton + Nicotinamide adenine dinucleotide - reduced  (cytosol)
   Genes: A1WS_RS03950 or WP_000799956.1

17. Catalase (HMR_4227), EC 1.11.1.6
   2 3-hydroxyanthranilate + 4 O2 → Cinnavalininate + 2 Hydrogen peroxide + 4 proton + 2 superoxide  (cytosol)
   Genes: A1WS_RS01450 or A1WS_RS12670

18. Picolinic Acid Decarboxylase (PCLAD), EC 4.1.1.45
   cis,cis-2-amino-3-(3-oxoprop-1-enyl)but-2-enedioate + proton → 2-aminomuconate 6-semialdehyde(1-) + Carbon dioxide  (cytosol)
   Genes: WP_001265681.1

Genes: WP_016246449.1, A1WS_RS01385, A1WS_RS01930, A1WS_RS09805, WP_000531932.1, WP_000438729.1, A1WS_RS06760, WP_000656029.1, 1182703.3.1828_5.peg, 1182703.3.1829_1.peg, A1WS_RS15090, A1WS_RS15085, A1WS_RS19775, WP_000052206.1, WP_000799956.1, A1WS_RS03950, A1WS_RS01450, A1WS_RS12670, 1182703.3.1827_9_6.peg, WP_001265681.1, 1182703.3.1825_10.peg, 1182703.3.1826_11.peg, A1WS_RS15105, A1WS_RS15100, A1WS_RS19610